1720300.0 (lanl/friendlyNets): Starch and sucrose metabolism
Organism: Mediterraneibacter massiliensis
8 reactions and 9 genes.
The model file names no subsystems; reactions are grouped by the subsystem or pathway that their identifiers have in BiGG, VMH, KEGG or MetaCyc, so a group may be only a fragment of its pathway.

1. alpha,alpha-Trehalose:orthophosphate beta-D-glucosyltransferase, EC 2.4.1.64
   TRHL + Phosphate <-> beta-D-Glucose 1-phosphate + D-Glucose  (cytosol)
   Genes: WP_059067961.1 and WP_059067961.1

2. Amylomaltase (maltotetraose), EC 2.4.1.25, 2.4.1.8, 3.2.1.20
   Maltose + Maltotetraose <-> D-Glucose + Maltopentaose  (cytosol)
   Genes: WP_059066513.1

3. Maltose:phosphate 1-beta-D-glucosyltransferase, EC 2.4.1.8
   Phosphate + Maltose <-> D-Glucose + beta-D-Glucose 1-phosphate  (cytosol)
   Genes: WP_059066935.1 or WP_059066514.1 or WP_059067961.1

4. Amylomaltase (maltopentaose), EC 2.4.1.25, 2.4.1.8, 3.2.1.20
   Maltose + Maltopentaose <-> Maltohexaose + D-Glucose  (cytosol)
   Genes: WP_059066513.1

5. Amylomaltase (maltotriose), EC 2.4.1.25, 2.4.1.8, 3.2.1.20
   Maltose + Amylotriose <-> D-Glucose + Maltotetraose  (cytosol)
   Genes: WP_059066513.1

6. beta-D-Glucose 1-phosphate 1,6-phosphomutase, EC 5.4.2.6
   beta-D-Glucose 1-phosphate <-> beta-D-Glucose 6-phosphate  (cytosol)
   Genes: WP_059067963.1

7. sucrose:phosphate alpha-D-glucosyltransferase, EC 2.4.1.7
   Phosphate + Sucrose <-> D-Fructose + Glucose-1-phosphate  (cytosol)
   Genes: WP_059067568.1 or WP_059067496.1

8. ATP:alpha-D-glucose-1-phosphate adenylyltransferase, EC 2.7.7.27
   ATP + Glucose-1-phosphate -> ADPglucose + PPi  (cytosol)
   Genes: WP_059066744.1 or WP_059066745.1